A KEGG organism pathway
Organism: Cronobacter muytjensii (Prokaryotes > Bacteria > Enterobacteria > Cronobacter) (part 2 of 3)
Projected from a reference pathway through KEGG orthologs, so not all of it need apply to this organism.

## Reaction sequence 15
4) New starting compound: L-Aspartate <=> beta-Alanine. L-Aspartate <=> beta-Alanine + CO2 (R00489, EC 4.1.1.11). Catalysed by aspartate 1-decarboxylase: AFK63_14755.
5) (R)-Pantoate + beta-Alanine <=> Pantothenate. ATP + (R)-Pantoate + beta-Alanine <=> AMP + Diphosphate + Pantothenate (R02473, EC 6.3.2.1). Catalysed by pantoate--beta-alanine ligase: panC (AFK63_14750).

## Reaction sequence 16
1) 3-Methyl-2-oxobutanoic acid + Acetyl-CoA <=> alpha-Isopropylmalate. alpha-Isopropylmalate + CoA <=> Acetyl-CoA + 3-Methyl-2-oxobutanoic acid + H2O (R01213, EC 2.3.3.13). Catalysed by 2-isopropylmalate synthase: AFK63_15060.
2) alpha-Isopropylmalate <=> (2R,3S)-3-Isopropylmalate. alpha-Isopropylmalate <=> 2-Isopropylmaleate + H2O (R03968, EC 4.2.1.33). Catalysed by 3-isopropylmalate/(R)-2-methylmalate dehydratase large subunit: AFK63_15070; 3-isopropylmalate/(R)-2-methylmalate dehydratase small subunit: leuD (AFK63_15075). Then: (2R,3S)-3-Isopropylmalate <=> 2-Isopropylmaleate + H2O (R04001, EC 4.2.1.33). Catalysed by 3-isopropylmalate/(R)-2-methylmalate dehydratase large subunit: AFK63_15070; 3-isopropylmalate/(R)-2-methylmalate dehydratase small subunit: leuD.
3) (2R,3S)-3-Isopropylmalate => 4-Methyl-2-oxopentanoate. (2R,3S)-3-Isopropylmalate + NAD+ <=> (2S)-2-Isopropyl-3-oxosuccinate + NADH + H+ (R04426, EC 1.1.1.85). Catalysed by 3-isopropylmalate dehydrogenase: AFK63_15065. Then: 4-Methyl-2-oxopentanoate + CO2 <=> (2S)-2-Isopropyl-3-oxosuccinate (R01652). Non-enzymatic.

## Reaction sequence 17
1) D-Glucose 1-phosphate <=> dTDP-glucose. dTTP + D-Glucose 1-phosphate <=> Diphosphate + dTDP-glucose (R02328, EC 2.7.7.24). Catalysed by glucose-1-phosphate thymidylyltransferase: AFK63_05470, AFK63_17355.
2) dTDP-glucose <=> dTDP-4-oxo-6-deoxy-D-glucose. dTDP-glucose <=> dTDP-4-oxo-6-deoxy-D-glucose + H2O (R06513, EC 4.2.1.46). Catalysed by dTDP-glucose 4,6-dehydratase: AFK63_05460, AFK63_17360.
3) dTDP-4-oxo-6-deoxy-D-glucose <=> dTDP-4-dehydro-beta-L-rhamnose (R06514, EC 5.1.3.13). Catalysed by dTDP-4-dehydrorhamnose 3,5-epimerase: AFK63_05475.
4) dTDP-4-dehydro-beta-L-rhamnose <=> dTDP-L-rhamnose. dTDP-L-rhamnose + NADP+ <=> dTDP-4-dehydro-beta-L-rhamnose + NADPH + H+ (R02777, EC 1.1.1.133). Catalysed by dTDP-4-dehydrorhamnose reductase: AFK63_05465.

## Reaction sequence 18
1) Lycopene <=> gamma-Carotene (R05341, EC 5.5.1.19). Catalysed by lycopene beta-cyclase: AFK63_01875.
2) gamma-Carotene <=> beta-Carotene (R03824, EC 5.5.1.19). Catalysed by lycopene beta-cyclase: AFK63_01875.
3) beta-Carotene <=> beta-Cryptoxanthin. beta-Carotene + 2 Reduced ferredoxin + H+ + Oxygen <=> beta-Cryptoxanthin + 2 Oxidized ferredoxin + H2O (R07558, EC 1.14.15.24). Catalysed by beta-carotene 3-hydroxylase: AFK63_01860.
4) beta-Cryptoxanthin <=> Zeaxanthin. beta-Cryptoxanthin + 2 Reduced ferredoxin + H+ + Oxygen <=> Zeaxanthin + 2 Oxidized ferredoxin + H2O (R07559, EC 1.14.15.24). Catalysed by beta-carotene 3-hydroxylase: AFK63_01860.

## Reaction sequence 19
1) Chorismate <=> Prephenate (R01715, EC 5.4.99.5). Catalysed by chorismate mutase / prephenate dehydratase: pheA (AFK63_03230); chorismate mutase / prephenate dehydrogenase: tyrA (AFK63_03220).
2) Prephenate <=> Phenylpyruvate. Prephenate <=> Phenylpyruvate + H2O + CO2 (R01373, EC 4.2.1.51). Catalysed by chorismate mutase / prephenate dehydratase: pheA.
3) Phenylpyruvate <=> L-Phenylalanine. L-Phenylalanine + 2-Oxoglutarate <=> Phenylpyruvate + L-Glutamate (R00694, EC 2.6.1.1, 2.6.1.57, 2.6.1.9). Catalysed by aspartate aminotransferase: AFK63_11535; histidinol-phosphate aminotransferase: AFK63_05550; aromatic-amino-acid transaminase: AFK63_00840.

## Reaction sequence 20
1) Dimethylallyl diphosphate + Isopentenyl diphosphate <=> Geranyl diphosphate. Dimethylallyl diphosphate + Isopentenyl diphosphate <=> Diphosphate + Geranyl diphosphate (R01658, EC 2.5.1.1). Catalysed by farnesyl diphosphate synthase: AFK63_13655; geranylgeranyl diphosphate synthase, type II: AFK63_01890.
2) Geranyl diphosphate + Isopentenyl diphosphate <=> trans,trans-Farnesyl diphosphate. Geranyl diphosphate + Isopentenyl diphosphate <=> Diphosphate + trans,trans-Farnesyl diphosphate (R02003, EC 2.5.1.10). Catalysed by farnesyl diphosphate synthase: AFK63_13655; geranylgeranyl diphosphate synthase, type II: AFK63_01890.
3) trans,trans-Farnesyl diphosphate + Isopentenyl diphosphate <=> Geranylgeranyl diphosphate. trans,trans-Farnesyl diphosphate + Isopentenyl diphosphate <=> Diphosphate + Geranylgeranyl diphosphate (R02061, EC 2.5.1.29). Catalysed by geranylgeranyl diphosphate synthase, type II: AFK63_01890.

## Reaction sequence 21
1) L-Serine <=> O-Acetyl-L-serine. L-Serine + Acetyl-CoA <=> O-Acetyl-L-serine + CoA (R00586, EC 2.3.1.30). Catalysed by serine O-acetyltransferase: cysE (AFK63_19040).
2) O-Acetyl-L-serine + Hydrogen sulfide <=> L-Cysteine. O-Acetyl-L-serine + Hydrogen sulfide <=> L-Cysteine + Acetate (R00897, EC 2.5.1.47). Catalysed by cysteine synthase: AFK63_04075.

## Reaction sequence 22 (genes listed for only part of it)
1) L-Aspartate <=> 4-Phospho-L-aspartate. Reaction R00480 (AFK63_00690, thrA, metL), as in step 1 of reaction sequence 13.
2) 4-Phospho-L-aspartate <=> L-Aspartate 4-semialdehyde. Reaction R02291 (AFK63_19870), as in step 2 of reaction sequence 13.
3) L-Aspartate 4-semialdehyde <=> (2S,4S)-4-Hydroxy-2,3,4,5-tetrahydrodipicolinate. L-Aspartate 4-semialdehyde + Pyruvate <=> (2S,4S)-4-Hydroxy-2,3,4,5-tetrahydrodipicolinate + H2O (R10147, EC 4.3.3.7). Catalysed by 4-hydroxy-tetrahydrodipicolinate synthase: AFK63_03790.
4) (2S,4S)-4-Hydroxy-2,3,4,5-tetrahydrodipicolinate <=> 2,3,4,5-Tetrahydrodipicolinate. 2,3,4,5-Tetrahydrodipicolinate + NAD+ + H2O <=> (2S,4S)-4-Hydroxy-2,3,4,5-tetrahydrodipicolinate + NADH + H+ (R04198, EC 1.17.1.8). Catalysed by 4-hydroxy-tetrahydrodipicolinate reductase: AFK63_15220. Alternatively: 2,3,4,5-Tetrahydrodipicolinate + NADP+ + H2O <=> (2S,4S)-4-Hydroxy-2,3,4,5-tetrahydrodipicolinate + NADPH + H+ (R04199, EC 1.17.1.8). Catalysed by 4-hydroxy-tetrahydrodipicolinate reductase: AFK63_15220.
5) 2,3,4,5-Tetrahydrodipicolinate <=> LL-2,6-Diaminoheptanedioate. Reaction R07613. No gene is listed for this step.
6) LL-2,6-Diaminoheptanedioate <=> meso-2,6-Diaminoheptanedioate (R02735, EC 5.1.1.7). Catalysed by diaminopimelate epimerase: dapF (AFK63_17255).
7) meso-2,6-Diaminoheptanedioate <=> L-Lysine. meso-2,6-Diaminoheptanedioate <=> L-Lysine + CO2 (R00451, EC 4.1.1.20). Catalysed by diaminopimelate decarboxylase: AFK63_02480.

## Reaction sequence 23 (genes listed for only part of it)
1) Ammonia <=> L-Glutamine. ATP + L-Glutamate + Ammonia <=> ADP + Orthophosphate + L-Glutamine (R00253, EC 6.3.1.2). Catalysed by glutamine synthetase: glnA (AFK63_18710).
2) L-Glutamine <=> Carbamoyl phosphate. 2 ATP + L-Glutamine + HCO3- + H2O <=> 2 ADP + Orthophosphate + L-Glutamate + Carbamoyl phosphate (R00575, EC 6.3.5.5). Catalysed by carbamoyl-phosphate synthase large subunit: carB (AFK63_15210); carbamoyl-phosphate synthase small subunit: AFK63_15215.
3) Carbamoyl phosphate <=> L-Citrulline. Carbamoyl phosphate + L-Ornithine <=> Orthophosphate + L-Citrulline (R01398, EC 2.1.3.3). Catalysed by ornithine carbamoyltransferase: AFK63_15960, AFK63_15980.
4) L-Citrulline <=> N-(L-Arginino)succinate. ATP + L-Citrulline + L-Aspartate <=> AMP + Diphosphate + N-(L-Arginino)succinate (R01954, EC 6.3.4.5). Catalysed by argininosuccinate synthase: AFK63_17540.
5) N-(L-Arginino)succinate <=> L-Arginine. N-(L-Arginino)succinate <=> Fumarate + L-Arginine (R01086, EC 4.3.2.1). Catalysed by argininosuccinate lyase: AFK63_17535.
6) L-Arginine <=> CO2 + Ammonia. Reaction R13308. No gene is listed for this step.

## Reaction sequence 24 (genes listed for only part of it)
1) D-Glucose 1-phosphate <=> ADP-glucose. ATP + D-Glucose 1-phosphate <=> Diphosphate + ADP-glucose (R00948, EC 2.7.7.27). Catalysed by glucose-1-phosphate adenylyltransferase: glgC (AFK63_19885).
2) ADP-glucose <=> Amylose. ADP-glucose + Amylose <=> ADP + Amylose (R02421, EC 2.4.1.21). Catalysed by starch synthase: glgA (AFK63_19890).
3) Amylose <=> Starch (R02110, EC 2.4.1.18). Catalysed by 1,4-alpha-glucan branching enzyme: AFK63_19875.
4) Starch <=> Maltodextrin. Reaction R11261. No gene is listed for this step.
5) Maltodextrin <=> 1-alpha-D-[(1->4)-alpha-D-Glucosyl](n-1)-alpha-D-glucopyranoside. Reaction R01824. No gene is listed for this step.
6) 1-alpha-D-[(1->4)-alpha-D-Glucosyl](n-1)-alpha-D-glucopyranoside <=> alpha,alpha-Trehalose. Reaction R11256. No gene is listed for this step.

## Reaction sequence 25 (genes listed for only part of it)
1) Lycopene <=> delta-Carotene. Reaction R06963. No gene is listed for this step.
2) delta-Carotene <=> alpha-Carotene (R06962, EC 5.5.1.19). Catalysed by lycopene beta-cyclase: AFK63_01875.
3) alpha-Carotene <=> Zeinoxanthin. alpha-Carotene + 2 Reduced ferredoxin + H+ + Oxygen <=> Zeinoxanthin + 2 Oxidized ferredoxin + H2O (R07530, EC 1.14.15.24). Catalysed by beta-carotene 3-hydroxylase: AFK63_01860.
4) Zeinoxanthin <=> Lutein. Reaction R07531. No gene is listed for this step.

## Further reactions
  3-Oxo-OPC8-CoA <=> OPC6-CoA. OPC6-CoA + Acetyl-CoA <=> CoA + 3-Oxo-OPC8-CoA (R07891, EC 2.3.1.16). Catalysed by acetyl-CoA acyltransferase: fadI (AFK63_04370), fadA (AFK63_17080).
  3-Oxo-OPC6-CoA <=> OPC4-CoA. OPC4-CoA + Acetyl-CoA <=> CoA + 3-Oxo-OPC6-CoA (R07895, EC 2.3.1.16). Catalysed by acetyl-CoA acyltransferase: fadI, fadA.
  3-Oxo-OPC4-CoA <=> (+)-7-Isojasmonic acid CoA. (+)-7-Isojasmonic acid CoA + Acetyl-CoA <=> CoA + 3-Oxo-OPC4-CoA (R07899, EC 2.3.1.16). Catalysed by acetyl-CoA acyltransferase: fadI, fadA.
  Acetyl-CoA <=> Acetoacetyl-CoA. 2 Acetyl-CoA <=> CoA + Acetoacetyl-CoA (R00238, EC 2.3.1.16, 2.3.1.9). Catalysed by acetyl-CoA C-acetyltransferase: AFK63_02410; acetyl-CoA acyltransferase: fadI, fadA.
  trans-Anhydromevalonate 5-phosphate <=> Isopentenyl phosphate. trans-Anhydromevalonate 5-phosphate <=> Isopentenyl phosphate + CO2 (R12895, EC 4.1.1.126). Catalysed by flavin prenyltransferase: AFK63_02875, AFK63_04485.
  2-Phosphoglycolate <=> Glycolate. 2-Phosphoglycolate + H2O <=> Glycolate + Orthophosphate (R01334, EC 3.1.3.18). Catalysed by phosphoglycolate phosphatase: AFK63_00165.
  Hydrogen peroxide <=> Oxygen. 2 Hydrogen peroxide <=> Oxygen + 2 H2O (R00009, EC 1.11.1.6). Catalysed by catalase: katE (AFK63_10145).
  Glycine <=> L-Serine. 5,10-Methylenetetrahydrofolate + Glycine + H2O <=> Tetrahydrofolate + L-Serine (R00945, EC 2.1.2.1). Catalysed by glycine hydroxymethyltransferase: AFK63_03470.
  Hydroxypyruvate <=> D-Glycerate. D-Glycerate + NAD+ <=> Hydroxypyruvate + NADH + H+ (R01388, EC 1.1.1.81). Catalysed by glyoxylate/hydroxypyruvate/2-ketogluconate reductase: AFK63_19370; glyoxylate/hydroxypyruvate reductase: ghrA (AFK63_11180).
  Hydroxypyruvate <=> D-Glycerate. D-Glycerate + NADP+ <=> Hydroxypyruvate + NADPH + H+ (R01392, EC 1.1.1.79, 1.1.1.81). Catalysed by glyoxylate/hydroxypyruvate/2-ketogluconate reductase: AFK63_19370; glyoxylate/hydroxypyruvate reductase: ghrA.
  Glycine <=> Ammonia. Glycine + Tetrahydrofolate + NAD+ <=> 5,10-Methylenetetrahydrofolate + Ammonia + CO2 + NADH + H+ (R01221, EC 1.4.1.27). Catalysed by glycine cleavage system P protein (glycine dehydrogenase): AFK63_02310; dihydrolipoyl dehydrogenase: AFK63_14860; glycine cleavage system T protein (aminomethyltransferase): gcvT (AFK63_02300); glycine cleavage system H protein: AFK63_02305.
  D-Fructose 6-phosphate <=> D-Mannose 6-phosphate. D-Mannose 6-phosphate <=> D-Fructose 6-phosphate (R00772, EC 5.3.1.8). Catalysed by mannose-6-phosphate isomerase: AFK63_08160, AFK63_09395.
  D-Mannose 6-phosphate <=> D-Mannose 1-phosphate (R01818, EC 5.4.2.8). Catalysed by phosphomannomutase: AFK63_05425.
  D-Mannose 1-phosphate <=> GDP-mannose. GTP + D-Mannose 1-phosphate <=> Diphosphate + GDP-mannose (R00885, EC 2.7.7.13). Catalysed by mannose-1-phosphate guanylyltransferase: cpsB (AFK63_05420).
  Anthraniloyl-CoA <=> 2-Methylquinolin-4-ol. Anthraniloyl-CoA + 2 Malonyl-CoA <=> 2-Methylquinolin-4-ol + 3 CO2 + 3 CoA (R12049, EC 2.3.1.-). Catalysed by acyl carrier protein: AFK63_10915.
  Indoleglycerol phosphate <=> Indole. Indoleglycerol phosphate <=> Indole + D-Glyceraldehyde 3-phosphate (R02340, EC 4.2.1.20). Catalysed by tryptophan synthase alpha chain: AFK63_07530; tryptophan synthase beta chain: AFK63_07535.
  L-Methionine <=> S-Adenosyl-L-methionine. Orthophosphate + Diphosphate + S-Adenosyl-L-methionine <=> ATP + L-Methionine + H2O (R00177, EC 2.5.1.6). Catalysed by S-adenosylmethionine synthetase: AFK63_02195.
  Canthaxanthin <=> Phoenicoxanthin. Canthaxanthin + 2 Reduced ferredoxin + H+ + Oxygen <=> Phoenicoxanthin + 2 Oxidized ferredoxin + H2O (R07568, EC 1.14.15.24). Catalysed by beta-carotene 3-hydroxylase: AFK63_01860.
  Phoenicoxanthin <=> Astaxanthin. Phoenicoxanthin + 2 Reduced ferredoxin + H+ + Oxygen <=> Astaxanthin + 2 Oxidized ferredoxin + H2O (R07572, EC 1.14.15.24). Catalysed by beta-carotene 3-hydroxylase: AFK63_01860.
  Prephenate <=> L-Arogenate. Oxaloacetate + L-Arogenate <=> L-Aspartate + Prephenate (R01731, EC 2.6.1.57). Catalysed by aromatic-amino-acid transaminase: AFK63_00840.
  L-Arogenate <=> L-Phenylalanine. L-Arogenate <=> L-Phenylalanine + H2O + CO2 (R00691, EC 4.2.1.51). Catalysed by chorismate mutase / prephenate dehydratase: pheA.
  L-Lysine <=> Cadaverine. L-Lysine <=> Cadaverine + CO2 (R00462, EC 4.1.1.18). Catalysed by lysine decarboxylase: AFK63_14530.
  L-Glutamate + L-Cysteine => gamma-L-Glutamyl-L-cysteine. ATP + L-Glutamate + L-Cysteine <=> ADP + Orthophosphate + gamma-L-Glutamyl-L-cysteine (R00894, EC 6.3.2.2). Catalysed by glutamate---cysteine ligase: AFK63_03000.
  trans,trans-Farnesyl diphosphate <=> di-trans,poly-cis-Undecaprenyl diphosphate. trans,trans-Farnesyl diphosphate + 8 Isopentenyl diphosphate <=> di-trans,poly-cis-Undecaprenyl diphosphate + 8 Diphosphate (R06447, EC 2.5.1.31). Catalysed by undecaprenyl diphosphate synthase: AFK63_14595.
  trans,trans-Farnesyl diphosphate <=> all-trans-Octaprenyl diphosphate. trans,trans-Farnesyl diphosphate + 5 Isopentenyl diphosphate <=> all-trans-Octaprenyl diphosphate + 5 Diphosphate (R09248, EC 2.5.1.90). Catalysed by octaprenyl-diphosphate synthase: AFK63_16440.
  Acyl-carrier protein + Malonyl-CoA <=> Malonyl-[acyl-carrier protein]. Malonyl-CoA + Acyl-carrier protein <=> CoA + Malonyl-[acyl-carrier protein] (R01626, EC 2.3.1.39). Catalysed by [acyl-carrier-protein] S-malonyltransferase: AFK63_10925.
  Acetyl-CoA <=> Malonyl-CoA. ATP + Acetyl-CoA + HCO3- <=> ADP + Orthophosphate + Malonyl-CoA (R00742, EC 6.4.1.2). Catalysed by acetyl-CoA carboxylase, biotin carboxylase subunit: AFK63_16750; acetyl-CoA carboxylase carboxyl transferase subunit alpha: AFK63_14540; acetyl-CoA carboxylase carboxyl transferase subunit beta: AFK63_04460; acetyl-CoA carboxylase biotin carboxyl carrier protein: AFK63_16745.
  Acetate <=> Acetyl-CoA. ATP + Acetate + CoA <=> AMP + Diphosphate + Acetyl-CoA (R00235, EC 6.2.1.1). Catalysed by acetyl-CoA synthetase: AFK63_00935.
  Propanoyl-CoA + Acetyl-CoA <=> 2-Methylacetoacetyl-CoA. Propanoyl-CoA + Acetyl-CoA <=> CoA + 2-Methylacetoacetyl-CoA (R00927, EC 2.3.1.16). Catalysed by acetyl-CoA acyltransferase: fadI, fadA.
  cis-beta-D-Glucosyl-2-hydroxycinnamate <=> cis-2-Hydroxycinnamate. cis-beta-D-Glucosyl-2-hydroxycinnamate + H2O <=> cis-2-Hydroxycinnamate + D-Glucose (R04998, EC 3.2.1.21). Catalysed by beta-glucosidase: AFK63_05160.
  Acetaldehyde <=> Acetate. Acetaldehyde + NADP+ + H2O <=> Acetate + NADPH + H+ (R00711, EC 1.2.1.-). Catalysed by aldehyde dehydrogenase: AFK63_08170.
  Malonyl-CoA <=> Dodecanoyl-[acyl-carrier protein]. Malonyl-CoA + Acetyl-CoA <=> Dodecanoyl-[acyl-carrier protein] (R11671). Catalysed by 3-oxoacyl-[acyl-carrier protein] reductase: AFK63_05950, AFK63_05955, fabG (AFK63_10920); enoyl-[acyl-carrier protein] reductase I: AFK63_07685; [acyl-carrier-protein] S-malonyltransferase: AFK63_10925.
  L-Aspartate <=> Oxaloacetate. L-Aspartate + 2-Oxoglutarate <=> Oxaloacetate + L-Glutamate (R00355, EC 2.6.1.1). Catalysed by aspartate aminotransferase: AFK63_11535.
  Oxaloacetate <=> Phosphoenolpyruvate. ATP + Oxaloacetate <=> ADP + Phosphoenolpyruvate + CO2 (R00341, EC 4.1.1.49). Catalysed by phosphoenolpyruvate carboxykinase (ATP): AFK63_00075.
  Pyruvate <=> Phosphoenolpyruvate. ATP + Pyruvate + H2O <=> AMP + Phosphoenolpyruvate + Orthophosphate (R00199, EC 2.7.9.2). Catalysed by pyruvate, water dikinase: AFK63_09970.
  Pyruvate <=> Phosphoenolpyruvate. ATP + Pyruvate <=> ADP + Phosphoenolpyruvate (R00200, EC 2.7.1.40). Catalysed by pyruvate kinase: AFK63_06675, AFK63_09900.
  Pyruvate <=> Acetyl-CoA. Pyruvate + CoA + NAD+ <=> Acetyl-CoA + CO2 + NADH + H+ (R00209, EC 1.2.1.104). Catalysed by pyruvate dehydrogenase E1 component: aceE (AFK63_14870); dihydrolipoyl dehydrogenase: AFK63_14860; pyruvate dehydrogenase E2 component (dihydrolipoyllysine-residue acetyltransferase): aceF (AFK63_14865).
  Pyruvate <=> Acetyl-CoA. 2 Reduced ferredoxin + Acetyl-CoA + CO2 + 2 H+ <=> 2 Oxidized ferredoxin + Pyruvate + CoA (R01196, EC 1.2.7.1). Catalysed by pyruvate-ferredoxin/flavodoxin oxidoreductase: AFK63_08185.
  4-Coumarate <=> 4-Hydroxystyrene. 4-Coumarate <=> 4-Hydroxystyrene + CO2 (R02952, EC 4.1.1.102). Catalysed by flavin prenyltransferase: AFK63_02875, AFK63_04485.
  Sinapyl alcohol <=> Syringyl lignin (R03919, EC 1.11.1.21). Catalysed by catalase-peroxidase: AFK63_02085.
  L-Tyrosine <=> 3-(4-Hydroxyphenyl)pyruvate. L-Tyrosine + 2-Oxoglutarate <=> 3-(4-Hydroxyphenyl)pyruvate + L-Glutamate (R00734, EC 2.6.1.1, 2.6.1.57, 2.6.1.9). Catalysed by aspartate aminotransferase: AFK63_11535; histidinol-phosphate aminotransferase: AFK63_05550; aromatic-amino-acid transaminase: AFK63_00840.
  Coniferyl alcohol <=> Guaiacyl lignin (R02596, EC 1.11.1.21). Catalysed by catalase-peroxidase: AFK63_02085.
  4-Coumaryl alcohol <=> p-Hydroxyphenyl lignin (R04007, EC 1.11.1.21). Catalysed by catalase-peroxidase: AFK63_02085.
  all-trans-Neurosporene <=> beta-Zeacarotene (R04801, EC 5.5.1.19). Catalysed by lycopene beta-cyclase: AFK63_01875.
  Dimethylallyl diphosphate <=> tRNA containing 6-isopentenyladenosine. Dimethylallyl diphosphate + tRNA adenine <=> Diphosphate + tRNA containing 6-isopentenyladenosine (R01122, EC 2.5.1.75). Catalysed by tRNA dimethylallyltransferase: miaA (AFK63_01180).
  Dimethylallyl diphosphate <=> 1-Hydroxy-2-methyl-2-butenyl 4-diphosphate. Dimethylallyl diphosphate + 2 Oxidized ferredoxin + H2O <=> 1-Hydroxy-2-methyl-2-butenyl 4-diphosphate + 2 Reduced ferredoxin + 2 H+ (R08210, EC 1.17.7.4). Catalysed by 4-hydroxy-3-methylbut-2-en-1-yl diphosphate reductase: ispH.
  Menaquinone <=> Menaquinol. Menaquinone + H+ + NADH <=> Menaquinol + NAD+ (R02964, EC 1.6.5.2). Catalysed by NAD(P)H dehydrogenase (quinone): AFK63_07160; NAD(P)H dehydrogenase (quinone): AFK63_11310; NAD(P)H dehydrogenase (quinone): AFK63_01335.
  Isochorismate <=> (2S,3S)-2,3-Dihydro-2,3-dihydroxybenzoate. Isochorismate + H2O <=> (2S,3S)-2,3-Dihydro-2,3-dihydroxybenzoate + Pyruvate (R03037, EC 3.3.2.1). Catalysed by bifunctional isochorismate lyase / aryl carrier protein: AFK63_03920.
  (2S,3S)-2,3-Dihydro-2,3-dihydroxybenzoate <=> 2,3-Dihydroxybenzoate. (2S,3S)-2,3-Dihydro-2,3-dihydroxybenzoate + NAD+ <=> 2,3-Dihydroxybenzoate + NADH + H+ (R01505, EC 1.3.1.28). Catalysed by 2,3-dihydro-2,3-dihydroxybenzoate dehydrogenase: AFK63_03925.
  2,3-Dihydroxybenzoate <=> Enterochelin. 6 ATP + 3 2,3-Dihydroxybenzoate + 3 L-Serine <=> Enterochelin + 6 AMP + 6 Diphosphate (R07644, EC 6.3.2.14). Catalysed by bifunctional isochorismate lyase / aryl carrier protein: AFK63_03920; enterobactin synthetase component D / holo-[acyl-carrier protein] synthase: AFK63_13065; 2,3-dihydroxybenzoate---[aryl-carrier protein] ligase: entE (AFK63_03915); L-serine---[L-seryl-carrier protein] ligase: entF (AFK63_13045).
  Phylloquinol <=> Phylloquinone. Phylloquinone + NADH + H+ <=> Phylloquinol + NAD+ (R03816, EC 1.6.5.2). Catalysed by NAD(P)H dehydrogenase (quinone): AFK63_07160; NAD(P)H dehydrogenase (quinone): AFK63_11310; NAD(P)H dehydrogenase (quinone): AFK63_01335.
  (S)-2-Acetolactate <=> (R)-Acetoin. (S)-2-Acetolactate <=> (R)-Acetoin + CO2 (R02948, EC 4.1.1.5). Catalysed by acetolactate decarboxylase: AFK63_04220.
  Diacetyl <=> (S)-Acetoin. Diacetyl + NADH + H+ <=> (S)-Acetoin + NAD+ (R09078, EC 1.1.1.304). Catalysed by meso-butanediol dehydrogenase / (S,S)-butanediol dehydrogenase / diacetyl reductase: AFK63_04230; meso-butanediol dehydrogenase / (S,S)-butanediol dehydrogenase / diacetyl reductase: AFK63_08940.
  L-Valine <=> 3-Methyl-2-oxobutanoic acid. L-Valine + Pyruvate <=> 3-Methyl-2-oxobutanoic acid + L-Alanine (R01215, EC 2.6.1.66). Catalysed by valine--pyruvate aminotransferase: avtA (AFK63_19255); alanine-synthesizing transaminase: AFK63_04600.
  2-Oxoglutarate <=> Succinyl-CoA. 2-Oxoglutarate + CoA + NAD+ <=> Succinyl-CoA + CO2 + NADH + H+ (R08549, EC 1.2.1.105). Catalysed by 2-oxoglutarate dehydrogenase E1 component: AFK63_12540; dihydrolipoyl dehydrogenase: AFK63_14860; 2-oxoglutarate dehydrogenase E2 component (dihydrolipoamide succinyltransferase): AFK63_12535.
  L-Glutamate <=> 2-Oxoglutarate. 2 L-Glutamate + NADP+ <=> L-Glutamine + 2-Oxoglutarate + NADPH + H+ (R00114, EC 1.4.1.13). Catalysed by glutamate synthase (NADPH) large chain: gltB (AFK63_16580); glutamate synthase (NADPH) small chain: AFK63_16585.
  L-Glutamate <=> L-Glutamyl 5-phosphate. ATP + L-Glutamate <=> ADP + L-Glutamyl 5-phosphate (R00239, EC 2.7.2.11). Catalysed by glutamate 5-kinase: AFK63_14310.
  L-Glutamate <=> N-Acetyl-L-glutamate. Acetyl-CoA + L-Glutamate <=> CoA + N-Acetyl-L-glutamate (R00259, EC 2.3.1.1). Catalysed by amino-acid N-acetyltransferase: AFK63_02605.
  N-Acetyl-L-glutamate <=> N-Acetyl-L-glutamate 5-phosphate. ATP + N-Acetyl-L-glutamate <=> ADP + N-Acetyl-L-glutamate 5-phosphate (R02649, EC 2.7.2.8). Catalysed by acetylglutamate kinase: AFK63_17545.
  L-Glutamate + L-Aspartate 4-semialdehyde <=> 2-Oxoglutarate + L-2,4-Diaminobutanoate (R06977, EC 2.6.1.76). Catalysed by diaminobutyrate-2-oxoglutarate transaminase: AFK63_18350.
  Uroporphyrinogen I <=> Coproporphyrinogen I. Uroporphyrinogen I <=> Coproporphyrinogen I + 4 CO2 (R04972, EC 4.1.1.37). Catalysed by uroporphyrinogen decarboxylase: hemE.
  Heme <=> Heme O. Heme + H2O + trans,trans-Farnesyl diphosphate <=> Heme O + Diphosphate (R07411, EC 2.5.1.141). Catalysed by heme o synthase: AFK63_13620.
  3-Phospho-D-glycerate <=> 3-Phospho-D-glyceroyl phosphate. ATP + 3-Phospho-D-glycerate <=> ADP + 3-Phospho-D-glyceroyl phosphate (R01512, EC 2.7.2.3). Catalysed by phosphoglycerate kinase: AFK63_02230.
  3-Phospho-D-glycerate <=> 3-Phosphonooxypyruvate. 3-Phospho-D-glycerate + NAD+ <=> 3-Phosphonooxypyruvate + NADH + H+ (R01513, EC 1.1.1.95). Catalysed by D-3-phosphoglycerate dehydrogenase / 2-oxoglutarate reductase: AFK63_02265.
  L-Serine <=> Pyruvate. L-Serine <=> Pyruvate + Ammonia (R00220, EC 4.3.1.17, 4.3.1.19). Catalysed by L-serine dehydratase: AFK63_02670, AFK63_06875; threonine dehydratase: AFK63_17425.
  L-Serine <=> O-Phospho-L-serine. O-Phospho-L-serine + H2O <=> L-Serine + Orthophosphate (R00582, EC 3.1.3.3). Catalysed by phosphoserine phosphatase: serB (AFK63_15490).
  O-Phospho-L-serine <=> 3-Phosphonooxypyruvate. O-Phospho-L-serine + 2-Oxoglutarate <=> 3-Phosphonooxypyruvate + L-Glutamate (R04173, EC 2.6.1.52). Catalysed by phosphoserine aminotransferase: AFK63_11650.
  L-Serine <=> L-Cysteine. L-Serine + Hydrogen sulfide <=> L-Cysteine + H2O (R00891, EC 4.2.1.22). Catalysed by cystathionine beta-synthase: AFK63_13180.
  L-Serine <=> L-Cystathionine. L-Serine + L-Homocysteine <=> L-Cystathionine + H2O (R01290, EC 4.2.1.22). Catalysed by cystathionine beta-synthase: AFK63_13180.
  L-Cystathionine <=> L-Cysteine. L-Cystathionine + H2O <=> L-Cysteine + Ammonia + 2-Oxobutanoate (R01001, EC 4.4.1.1). Catalysed by cystathionine gamma-lyase: AFK63_13175.
  L-Cystathionine <=> L-Homocysteine. L-Cystathionine + H2O <=> L-Homocysteine + Ammonia + Pyruvate (R01286, EC 4.4.1.13). Catalysed by cysteine-S-conjugate beta-lyase: AFK63_01635; cysteine-S-conjugate beta-lyase: AFK63_06300, AFK63_09415.
  L-Homocysteine <=> L-Methionine. 5-Methyltetrahydrofolate + L-Homocysteine <=> Tetrahydrofolate + L-Methionine (R00946, EC 2.1.1.13). Catalysed by 5-methyltetrahydrofolate--homocysteine methyltransferase: metH (AFK63_00650).
  2-(2'-Methylthio)ethylmalic acid <=> 3-(2'-Methylthio)ethylmalic acid (R08620, EC 4.2.1.170). Catalysed by 3-isopropylmalate/(R)-2-methylmalate dehydratase large subunit: AFK63_15070.
  2-Oxo-5-methylthiopentanoic acid <=> Homomethionine. 2-Oxo-5-methylthiopentanoic acid + L-Amino acid <=> Homomethionine + 2-Oxo acid (R08622, EC 2.6.1.-). Catalysed by branched-chain amino acid aminotransferase: AFK63_17435.
  L-Homocysteine <=> L-Methionine. 5-Methyltetrahydropteroyltri-L-glutamate + L-Homocysteine <=> Tetrahydropteroyltri-L-glutamate + L-Methionine (R04405, EC 2.1.1.14). Catalysed by 5-methyltetrahydropteroyltriglutamate--homocysteine methyltransferase: AFK63_17160.
  L-Homocysteine <=> L-Methionine. S-Methyl-L-methionine + L-Homocysteine <=> 2 L-Methionine (R11063, EC 2.1.1.10). Catalysed by homocysteine S-methyltransferase: AFK63_13945.
  D-Glycerate <=> 2-Phospho-D-glycerate. D-Glycerate + ATP <=> 2-Phospho-D-glycerate + ADP (R08572, EC 2.7.1.165). Catalysed by glycerate 2-kinase: AFK63_13290.
  2-Phospho-D-glycerate <=> Phosphoenolpyruvate. 2-Phospho-D-glycerate <=> Phosphoenolpyruvate + H2O (R00658, EC 4.2.1.11). Catalysed by enolase 1/2/3: eno (AFK63_02735).
  2-Phospho-D-glycerate <=> 3-Phospho-D-glycerate (R01518, EC 5.4.2.11, 5.4.2.12). Catalysed by 2,3-bisphosphoglycerate-dependent phosphoglycerate mutase: gpmA (AFK63_12415); 2,3-bisphosphoglycerate-independent phosphoglycerate mutase: AFK63_19015; 2,3-bisphosphoglycerate-dependent phosphoglycerate mutase: AFK63_15400.
  Ammonia <=> Carbamoyl phosphate. ATP + Ammonia + HCO3- <=> ADP + Carbamoyl phosphate + H2O (R00150, EC 2.7.2.2). Catalysed by carbamate kinase: AFK63_15975.
  Ammonia <=> L-Glutamine. L-Glutamine + H2O <=> L-Glutamate + Ammonia (R00256, EC 3.5.1.2, 6.3.5.5). Catalysed by glutaminase: AFK63_08690; carbamoyl-phosphate synthase large subunit: carB; carbamoyl-phosphate synthase small subunit: AFK63_15215.
  L-Proline <=> (S)-1-Pyrroline-5-carboxylate. L-Proline + NAD+ <=> (S)-1-Pyrroline-5-carboxylate + NADH + H+ (R01248, EC 1.5.1.2). Catalysed by pyrroline-5-carboxylate reductase: AFK63_13835.
  L-Proline <=> (S)-1-Pyrroline-5-carboxylate. L-Proline + NADP+ <=> (S)-1-Pyrroline-5-carboxylate + NADPH + H+ (R01251, EC 1.5.1.2). Catalysed by pyrroline-5-carboxylate reductase: AFK63_13835.
  L-Proline <=> (S)-1-Pyrroline-5-carboxylate. L-Proline + Quinone <=> (S)-1-Pyrroline-5-carboxylate + Hydroquinone (R01253, EC 1.5.5.2). Catalysed by RHH-type transcriptional regulator, proline utilization regulon repressor / proline dehydrogenase / delta 1-pyrroline-5-carboxylate dehydrogenase: putA (AFK63_11260).
  ATP + Glycerol <=> ADP + sn-Glycerol 3-phosphate (R00847, EC 2.7.1.30). Catalysed by glycerol kinase: glpK (AFK63_17660).
  Links Glycerol and Glycerone. Glycerol + NAD+ <=> Glycerone + NADH + H+ (R01034, EC 1.1.1.6). Catalysed by glycerol dehydrogenase: gldA (AFK63_15800).
  ATP + Glycerone <=> ADP + Glycerone phosphate (R01011, EC 2.7.1.29). Catalysed by glycerone kinase: AFK63_15900.
  Phosphatidate <=> CDP-diacylglycerol. CDP-diacylglycerol + H2O <=> CMP + Phosphatidate (R01797, EC 3.6.1.26). Catalysed by CDP-diacylglycerol pyrophosphatase: AFK63_19080.
  CDP-diacylglycerol <=> Phosphatidylserine. CDP-diacylglycerol + L-Serine <=> CMP + Phosphatidylserine (R01800, EC 2.7.8.8). Catalysed by CDP-diacylglycerol---serine O-phosphatidyltransferase: pssA (AFK63_03305).
  Phosphatidylserine <=> Phosphatidylethanolamine. Phosphatidylserine <=> Phosphatidylethanolamine + CO2 (R02055, EC 4.1.1.65). Catalysed by phosphatidylserine decarboxylase: psd (AFK63_01125).
  Phosphatidate <=> CDP-diacylglycerol. CTP + Phosphatidate <=> Diphosphate + CDP-diacylglycerol (R01799, EC 2.7.7.41). Catalysed by phosphatidate cytidylyltransferase: cdsA (AFK63_14590).
  Phosphatidate <=> 1-Acyl-sn-glycerol 3-phosphate. Phosphatidate + CoA <=> 1-Acyl-sn-glycerol 3-phosphate + Acyl-CoA (R02241, EC 2.3.1.51). Catalysed by 1-acyl-sn-glycerol-3-phosphate acyltransferase: AFK63_02105.
  1,2-Diacyl-sn-glycerol <=> Phosphatidate. ATP + 1,2-Diacyl-sn-glycerol <=> ADP + Phosphatidate (R02240, EC 2.7.1.107). Catalysed by diacylglycerol kinase (ATP): AFK63_00780.
  Phosphatidylcholine <=> (9Z,12Z,15Z)-Octadecatrienoic acid. Phosphatidylcholine + H2O <=> 1-Acyl-sn-glycero-3-phosphocholine + (9Z,12Z,15Z)-Octadecatrienoic acid (R07859, EC 3.1.1.4). Catalysed by phospholipase A1/A2: AFK63_17205.
  Phosphatidylcholine <=> (9Z,12Z,15Z)-Octadecatrienoic acid. Phosphatidylcholine + H2O <=> 2-Acyl-sn-glycero-3-phosphocholine + (9Z,12Z,15Z)-Octadecatrienoic acid (R07860, EC 3.1.1.32). Catalysed by phospholipase A1/A2: AFK63_17205.
  ADP <=> ATP. ATP + NDP <=> ADP + Nucleoside triphosphate (R00331, EC 2.7.4.6). Catalysed by nucleoside-diphosphate kinase: AFK63_03605.
  L-Glutamate 5-semialdehyde <=> L-Glutamyl 5-phosphate. L-Glutamate 5-semialdehyde + Orthophosphate + NADP+ <=> L-Glutamyl 5-phosphate + NADPH + H+ (R03313, EC 1.2.1.41). Catalysed by glutamate-5-semialdehyde dehydrogenase: AFK63_14305.

Name of this pathway: Biosynthesis of secondary metabolites - Cronobacter muytjensii
KEGG pathway cmw01110
